Metabolic pathways - Plantibacter flavus (part 1 of 2)
KEGG pathway pflu01100
Organism: Plantibacter flavus (Prokaryotes > Bacteria > Actinomycetota > Plantibacter)
The steps and any description are KEGG's general ones. This genome's genes are matched to them by orthology.
Only part of this genome's gene assignments is listed here.
Class: Pathway map

Citrate cycle, second carbon oxidation, 2-oxoglutarate => oxaloacetate (module M00011, complete in this genome):
1. 2-Oxoglutarate + Enzyme N6-(lipoyl)lysine => [Dihydrolipoyllysine-residue succinyltransferase] S-succinyldihydrolipoyllysine. 2-Oxoglutarate + Thiamin diphosphate <=> 3-Carboxy-1-hydroxypropyl-ThPP + CO2 (R00621, EC 1.2.4.2). Catalysed by multifunctional 2-oxoglutarate metabolism enzyme: kgd (BWO91_12830). Then: 3-Carboxy-1-hydroxypropyl-ThPP + Enzyme N6-(lipoyl)lysine <=> [Dihydrolipoyllysine-residue succinyltransferase] S-succinyldihydrolipoyllysine + Thiamin diphosphate (R03316, EC 1.2.4.2). Catalysed by multifunctional 2-oxoglutarate metabolism enzyme: kgd. Alternatively: 2-Oxoglutarate + Enzyme N6-(lipoyl)lysine <=> [Dihydrolipoyllysine-residue succinyltransferase] S-succinyldihydrolipoyllysine + CO2 (R01700, EC 1.2.4.2). Catalysed by multifunctional 2-oxoglutarate metabolism enzyme: kgd.
2. [Dihydrolipoyllysine-residue succinyltransferase] S-succinyldihydrolipoyllysine => Succinyl-CoA + Enzyme N6-(dihydrolipoyl)lysine. Succinyl-CoA + Enzyme N6-(dihydrolipoyl)lysine <=> CoA + [Dihydrolipoyllysine-residue succinyltransferase] S-succinyldihydrolipoyllysine (R02570, EC 2.3.1.61). Catalysed by multifunctional 2-oxoglutarate metabolism enzyme: kgd.
3. Enzyme N6-(dihydrolipoyl)lysine <=> Enzyme N6-(lipoyl)lysine. Enzyme N6-(dihydrolipoyl)lysine + NAD+ <=> Enzyme N6-(lipoyl)lysine + NADH + H+ (R07618, EC 1.8.1.4). Catalysed by dihydrolipoyl dehydrogenase: BWO91_09825.
4. Succinyl-CoA <=> Succinate. ATP + Succinate + CoA <=> ADP + Orthophosphate + Succinyl-CoA (R00405, EC 6.2.1.5). Catalysed by succinyl-CoA synthetase alpha subunit: BWO91_05755.
5. Succinate <=> Fumarate. Quinone + Succinate <=> Hydroquinone + Fumarate (R02164, EC 1.3.5.1). Catalysed by succinate dehydrogenase flavoprotein subunit: BWO91_13490; succinate dehydrogenase membrane anchor subunit: BWO91_13485.
6. Fumarate <=> (S)-Malate. (S)-Malate <=> Fumarate + H2O (R01082, EC 4.2.1.2). Catalysed by fumarate hydratase, class II: aspA (BWO91_07175).
7. (S)-Malate <=> Oxaloacetate. Reaction R00342 or R00361.

Formaldehyde assimilation, ribulose monophosphate pathway (module M00345, complete in this genome):
1. D-Ribulose 5-phosphate + Formaldehyde <=> D-arabino-Hex-3-ulose 6-phosphate (R05338, EC 4.1.2.43). Catalysed by 3-hexulose-6-phosphate synthase: BWO91_03355.
2. D-arabino-Hex-3-ulose 6-phosphate <=> D-Fructose 6-phosphate. Reaction R05339.
3. D-Fructose 6-phosphate <=> D-Fructose 1,6-bisphosphate. ATP + D-Fructose 6-phosphate <=> ADP + D-Fructose 1,6-bisphosphate (R00756, EC 2.7.1.11). Catalysed by ATP-dependent phosphofructokinase / diphosphate-dependent phosphofructokinase: BWO91_12105.
4. D-Fructose 1,6-bisphosphate <=> D-Glyceraldehyde 3-phosphate. D-Fructose 1,6-bisphosphate <=> Glycerone phosphate + D-Glyceraldehyde 3-phosphate (R01068, EC 4.1.2.13). Catalysed by fructose-bisphosphate aldolase, class II: BWO91_07210.

Citrate cycle, first carbon oxidation, oxaloacetate => 2-oxoglutarate (module M00010, complete in this genome):
1. Oxaloacetate + Acetyl-CoA <=> Citrate. Reaction R00351.
2. Citrate <=> Isocitrate. Citrate <=> cis-Aconitate + H2O (R01325, EC 4.2.1.3). Catalysed by aconitate hydratase A / 2-methylisocitrate dehydratase: acnA (BWO91_09910). Then: Isocitrate <=> cis-Aconitate + H2O (R01900, EC 4.2.1.3). Catalysed by aconitate hydratase A / 2-methylisocitrate dehydratase: acnA. Alternatively: Citrate <=> Isocitrate (R01324, EC 4.2.1.3). Catalysed by aconitate hydratase A / 2-methylisocitrate dehydratase: acnA.
3. Isocitrate <=> 2-Oxoglutarate. Reaction R01899 then R00268 or R00267 or R00709.

Leucine biosynthesis, 2-oxoisovalerate => 2-oxoisocaproate (module M00432, complete in this genome):
1. 3-Methyl-2-oxobutanoic acid + Acetyl-CoA <=> alpha-Isopropylmalate. alpha-Isopropylmalate + CoA <=> Acetyl-CoA + 3-Methyl-2-oxobutanoic acid + H2O (R01213, EC 2.3.3.13). Catalysed by 2-isopropylmalate synthase: BWO91_02810.
2. alpha-Isopropylmalate => (2R,3S)-3-Isopropylmalate. alpha-Isopropylmalate <=> 2-Isopropylmaleate + H2O (R03968, EC 4.2.1.33). Catalysed by 3-isopropylmalate/(R)-2-methylmalate dehydratase large subunit: BWO91_08055. Then: (2R,3S)-3-Isopropylmalate <=> 2-Isopropylmaleate + H2O (R04001, EC 4.2.1.33). Catalysed by 3-isopropylmalate/(R)-2-methylmalate dehydratase large subunit: BWO91_08055.
3. (2R,3S)-3-Isopropylmalate <=> 4-Methyl-2-oxopentanoate. Reaction R04426 then R01652.

UDP-Glc biosynthesis, Glc => UDP-Glc (module M00549, complete in this genome):
1. alpha-D-Glucose <=> alpha-D-Glucose 6-phosphate. ATP + alpha-D-Glucose <=> ADP + alpha-D-Glucose 6-phosphate (R01786, EC 2.7.1.2). Catalysed by glucokinase: BWO91_02310, BWO91_10990, BWO91_17525. Alternatively: Polyphosphate + alpha-D-Glucose <=> Polyphosphate + alpha-D-Glucose 6-phosphate (R02189, EC 2.7.1.63). Catalysed by polyphosphate glucokinase: BWO91_09765.
2. alpha-D-Glucose 6-phosphate <=> D-Glucose 1-phosphate. Reaction R00959.
3. D-Glucose 1-phosphate <=> UDP-glucose. Reaction R00289.

UDP-GlcNAc biosynthesis, prokaryotes, Fru-6P => UDP-GlcNAc (module M00909, complete in this genome):
1. D-Fructose 6-phosphate <=> D-Glucosamine 6-phosphate. Reaction R00768.
2. D-Glucosamine 6-phosphate <=> alpha-D-Glucosamine 1-phosphate. Reaction R02060.
3. alpha-D-Glucosamine 1-phosphate <=> N-Acetyl-alpha-D-glucosamine 1-phosphate. Acetyl-CoA + alpha-D-Glucosamine 1-phosphate <=> CoA + N-Acetyl-alpha-D-glucosamine 1-phosphate (R05332, EC 2.3.1.157). Catalysed by bifunctional UDP-N-acetylglucosamine pyrophosphorylase / glucosamine-1-phosphate N-acetyltransferase: BWO91_06940.
4. N-Acetyl-alpha-D-glucosamine 1-phosphate <=> UDP-N-acetyl-alpha-D-glucosamine. UTP + N-Acetyl-alpha-D-glucosamine 1-phosphate <=> Diphosphate + UDP-N-acetyl-alpha-D-glucosamine (R00416, EC 2.7.7.23). Catalysed by bifunctional UDP-N-acetylglucosamine pyrophosphorylase / glucosamine-1-phosphate N-acetyltransferase: BWO91_06940.

Deoxyribonucleotide biosynthesis, ADP/GDP/CDP/UDP => dATP/dGTP/dCTP/dUTP (module M00053, partly present):
1. ADP <=> dADP. Reaction R02017.
2. dADP <=> dATP. ATP + dADP <=> ADP + dATP (R01137, EC 2.7.4.6). Catalysed by nucleoside-diphosphate kinase: BWO91_08710.
3. New starting compound: GDP <=> dGDP. Reaction R02019.
4. dGDP <=> dGTP. ATP + dGDP <=> ADP + dGTP (R01857, EC 2.7.4.6). Catalysed by nucleoside-diphosphate kinase: BWO91_08710.
5. New starting compound: CDP <=> dCDP. Reaction R02024.
6. dCDP <=> dCTP. ATP + dCDP <=> ADP + dCTP (R02326, EC 2.7.4.6). Catalysed by nucleoside-diphosphate kinase: BWO91_08710.
7. New starting compound: UDP <=> dUDP. Reaction R02018.
8. dUDP <=> dUTP. ATP + dUDP <=> ADP + dUTP (R02331, EC 2.7.4.6). Catalysed by nucleoside-diphosphate kinase: BWO91_08710.

Guanine ribonucleotide biosynthesis, IMP => GDP,GTP (module M00050, partly present):
1. IMP <=> Xanthosine 5'-phosphate. Reaction R01130.
2. Xanthosine 5'-phosphate <=> GMP. Reaction R01230 or R01231.
3. GMP <=> GDP. ATP + GMP <=> ADP + GDP (R00332, EC 2.7.4.8). Catalysed by guanylate kinase: BWO91_10285.
4. GDP <=> GTP. ATP + GDP <=> ADP + GTP (R00330, EC 2.7.4.6). Catalysed by nucleoside-diphosphate kinase: BWO91_08710.

Further reactions:
* Acetoacetyl-[acp] <=> (3R)-3-Hydroxybutanoyl-[acyl-carrier protein]. (3R)-3-Hydroxybutanoyl-[acyl-carrier protein] + NADP+ <=> Acetoacetyl-[acp] + NADPH + H+ (R04533, EC 1.1.1.100). Catalysed by 3-oxoacyl-[acyl-carrier protein] reductase: BWO91_10590.
* 3-Oxohexanoyl-[acp] <=> (3R)-3-Hydroxyhexanoyl-[acyl-carrier protein]. (3R)-3-Hydroxyhexanoyl-[acyl-carrier protein] + NADP+ <=> 3-Oxohexanoyl-[acp] + NADPH + H+ (R04953, EC 1.1.1.100). Catalysed by 3-oxoacyl-[acyl-carrier protein] reductase: BWO91_10590.
* 3-Oxooctanoyl-[acp] <=> (3R)-3-Hydroxyoctanoyl-[acyl-carrier protein]. (3R)-3-Hydroxyoctanoyl-[acyl-carrier protein] + NADP+ <=> 3-Oxooctanoyl-[acp] + NADPH + H+ (R04536, EC 1.1.1.100). Catalysed by 3-oxoacyl-[acyl-carrier protein] reductase: BWO91_10590.
* 3-Oxodecanoyl-[acp] <=> (3R)-3-Hydroxydecanoyl-[acyl-carrier protein]. (3R)-3-Hydroxydecanoyl-[acyl-carrier protein] + NADP+ <=> 3-Oxodecanoyl-[acp] + NADPH (R04534, EC 1.1.1.100). Catalysed by 3-oxoacyl-[acyl-carrier protein] reductase: BWO91_10590.
* 3-Oxododecanoyl-[acp] <=> (3R)-3-Hydroxydodecanoyl-[acyl-carrier protein]. (3R)-3-Hydroxydodecanoyl-[acyl-carrier protein] + NADP+ <=> 3-Oxododecanoyl-[acp] + NADPH + H+ (R04964, EC 1.1.1.100). Catalysed by 3-oxoacyl-[acyl-carrier protein] reductase: BWO91_10590.
* 3-Oxotetradecanoyl-[acp] <=> (3R)-3-Hydroxytetradecanoyl-[acyl-carrier protein]. (3R)-3-Hydroxytetradecanoyl-[acyl-carrier protein] + NADP+ <=> 3-Oxotetradecanoyl-[acp] + NADPH + H+ (R04566, EC 1.1.1.100). Catalysed by 3-oxoacyl-[acyl-carrier protein] reductase: BWO91_10590.
* 3-Oxohexadecanoyl-[acp] <=> (3R)-3-Hydroxypalmitoyl-[acyl-carrier protein]. (3R)-3-Hydroxypalmitoyl-[acyl-carrier protein] + NADP+ <=> 3-Oxohexadecanoyl-[acp] + NADPH + H+ (R04543, EC 1.1.1.100). Catalysed by 3-oxoacyl-[acyl-carrier protein] reductase: BWO91_10590.
* 3-Oxopalmitoyl-CoA <=> Tetradecanoyl-CoA + Acetyl-CoA. Tetradecanoyl-CoA + Acetyl-CoA <=> CoA + 3-Oxopalmitoyl-CoA (R03991, EC 2.3.1.16). Catalysed by acetyl-CoA acyltransferase: BWO91_18415.
* 3-Oxotetradecanoyl-CoA <=> Lauroyl-CoA + Acetyl-CoA. Lauroyl-CoA + Acetyl-CoA <=> CoA + 3-Oxotetradecanoyl-CoA (R03858, EC 2.3.1.16). Catalysed by acetyl-CoA acyltransferase: BWO91_18415.
* 3-Oxododecanoyl-CoA <=> Decanoyl-CoA + Acetyl-CoA. Decanoyl-CoA + Acetyl-CoA <=> CoA + 3-Oxododecanoyl-CoA (R04742, EC 2.3.1.16). Catalysed by acetyl-CoA acyltransferase: BWO91_18415.
* 3-Oxodecanoyl-CoA <=> Octanoyl-CoA + Acetyl-CoA. Octanoyl-CoA + Acetyl-CoA <=> CoA + 3-Oxodecanoyl-CoA (R03778, EC 2.3.1.16). Catalysed by acetyl-CoA acyltransferase: BWO91_18415.
* 3-Oxooctanoyl-CoA <=> Hexanoyl-CoA + Acetyl-CoA. Hexanoyl-CoA + Acetyl-CoA <=> CoA + 3-Oxooctanoyl-CoA (R04747, EC 2.3.1.16). Catalysed by acetyl-CoA acyltransferase: BWO91_18415.
* 3-Oxohexanoyl-CoA <=> Butanoyl-CoA + Acetyl-CoA. Acetyl-CoA + Butanoyl-CoA <=> CoA + 3-Oxohexanoyl-CoA (R01177, EC 2.3.1.16, 2.3.1.9). Catalysed by acetyl-CoA C-acetyltransferase: BWO91_00470; acetyl-CoA acyltransferase: BWO91_18415.
* Acetoacetyl-CoA <=> Acetyl-CoA. 2 Acetyl-CoA <=> CoA + Acetoacetyl-CoA (R00238, EC 2.3.1.16, 2.3.1.9). Catalysed by acetyl-CoA C-acetyltransferase: BWO91_00470; acetyl-CoA acyltransferase: BWO91_18415.
* Catechol <=> 2-Hydroxymuconate semialdehyde. Catechol + Oxygen <=> 2-Hydroxymuconate semialdehyde (R00816, EC 1.13.11.2). Catalysed by catechol 2,3-dioxygenase: BWO91_03135.
* 4-Methylcatechol <=> 2-Hydroxy-5-methyl-cis,cis-muconic semialdehyde. 4-Methylcatechol + Oxygen <=> 2-Hydroxy-5-methyl-cis,cis-muconic semialdehyde (R05295, EC 1.13.11.2). Catalysed by catechol 2,3-dioxygenase: BWO91_03135.
* 3-Oxo-OPC8-CoA <=> OPC6-CoA. OPC6-CoA + Acetyl-CoA <=> CoA + 3-Oxo-OPC8-CoA (R07891, EC 2.3.1.16). Catalysed by acetyl-CoA acyltransferase: BWO91_18415.
* 3-Oxo-OPC6-CoA <=> OPC4-CoA. OPC4-CoA + Acetyl-CoA <=> CoA + 3-Oxo-OPC6-CoA (R07895, EC 2.3.1.16). Catalysed by acetyl-CoA acyltransferase: BWO91_18415.
* 3-Oxo-OPC4-CoA <=> (+)-7-Isojasmonic acid CoA. (+)-7-Isojasmonic acid CoA + Acetyl-CoA <=> CoA + 3-Oxo-OPC4-CoA (R07899, EC 2.3.1.16). Catalysed by acetyl-CoA acyltransferase: BWO91_18415.
* Pyruvate <=> Oxaloacetate. ATP + Pyruvate + HCO3- <=> ADP + Orthophosphate + Oxaloacetate (R00344, EC 6.4.1.1). Catalysed by pyruvate carboxylase: BWO91_11005.
* 2-Oxoglutarate <=> L-Glutamate. L-Glutamate + NADP+ + H2O <=> 2-Oxoglutarate + Ammonia + NADPH + H+ (R00248, EC 1.4.1.13). Catalysed by glutamate synthase (NADPH) small chain: gltD (BWO91_10375).
* 3-Phospho-D-glyceroyl phosphate <=> D-Glyceraldehyde 3-phosphate. D-Glyceraldehyde 3-phosphate + Orthophosphate + NAD+ <=> 3-Phospho-D-glyceroyl phosphate + NADH + H+ (R01061, EC 1.2.1.12). Catalysed by glyceraldehyde 3-phosphate dehydrogenase (phosphorylating): BWO91_10470.
* D-Erythrose 4-phosphate + Glycerone phosphate <=> Sedoheptulose 1,7-bisphosphate. Sedoheptulose 1,7-bisphosphate <=> Glycerone phosphate + D-Erythrose 4-phosphate (R01829, EC 4.1.2.13). Catalysed by fructose-bisphosphate aldolase, class II: BWO91_07210.
* D-Ribose 5-phosphate <=> D-Ribulose 5-phosphate (R01056, EC 5.3.1.6). Catalysed by ribose 5-phosphate isomerase B: BWO91_01185.
* GTP <=> Formamidopyrimidine nucleoside triphosphate. GTP + H2O <=> Formamidopyrimidine nucleoside triphosphate (R00428, EC 3.5.4.16). Catalysed by GTP cyclohydrolase IA: BWO91_04825.
* Formamidopyrimidine nucleoside triphosphate <=> 2,5-Diaminopyrimidine nucleoside triphosphate. Formamidopyrimidine nucleoside triphosphate + H2O <=> 2,5-Diaminopyrimidine nucleoside triphosphate + Formate (R05046, EC 3.5.4.16). Catalysed by GTP cyclohydrolase IA: BWO91_04825.
* 2,5-Diaminopyrimidine nucleoside triphosphate <=> 2,5-Diamino-6-(5'-triphosphoryl-3',4'-trihydroxy-2'-oxopentyl)-amino-4-oxopyrimidine (R05048, EC 3.5.4.16). Catalysed by GTP cyclohydrolase IA: BWO91_04825.
* 2,5-Diamino-6-(5'-triphosphoryl-3',4'-trihydroxy-2'-oxopentyl)-amino-4-oxopyrimidine <=> 7,8-Dihydroneopterin 3'-triphosphate. 7,8-Dihydroneopterin 3'-triphosphate + H2O <=> 2,5-Diamino-6-(5'-triphosphoryl-3',4'-trihydroxy-2'-oxopentyl)-amino-4-oxopyrimidine (R04639, EC 3.5.4.16). Catalysed by GTP cyclohydrolase IA: BWO91_04825.
* 5'-Phosphoribosyl-N-formylglycinamide <=> 2-(Formamido)-N1-(5'-phosphoribosyl)acetamidine. ATP + 5'-Phosphoribosyl-N-formylglycinamide + L-Glutamine + H2O <=> ADP + Orthophosphate + 2-(Formamido)-N1-(5'-phosphoribosyl)acetamidine + L-Glutamate (R04463, EC 6.3.5.3). Catalysed by phosphoribosylformylglycinamidine synthase subunit PurQ / glutaminase: BWO91_04170; phosphoribosylformylglycinamidine synthase subunit PurL: BWO91_04085.
* 1-(5-Phospho-D-ribosyl)-5-amino-4-imidazolecarboxylate <=> 1-(5'-Phosphoribosyl)-5-amino-4-(N-succinocarboxamide)-imidazole. ATP + 1-(5-Phospho-D-ribosyl)-5-amino-4-imidazolecarboxylate + L-Aspartate <=> ADP + Orthophosphate + 1-(5'-Phosphoribosyl)-5-amino-4-(N-succinocarboxamide)-imidazole (R04591, EC 6.3.2.6). Catalysed by phosphoribosylaminoimidazole-succinocarboxamide synthase: BWO91_04260.
* (R)-2,3-Dihydroxy-3-methylbutanoate <=> 3-Methyl-2-oxobutanoic acid. (R)-2,3-Dihydroxy-3-methylbutanoate <=> 3-Methyl-2-oxobutanoic acid + H2O (R04441, EC 4.2.1.9). Catalysed by dihydroxy-acid dehydratase: BWO91_07845.
* (R)-2,3-Dihydroxy-3-methylpentanoate <=> (S)-3-Methyl-2-oxopentanoic acid. (R)-2,3-Dihydroxy-3-methylpentanoate <=> (S)-3-Methyl-2-oxopentanoic acid + H2O (R05070, EC 4.2.1.9). Catalysed by dihydroxy-acid dehydratase: BWO91_07845.
* 2-Succinylbenzoate <=> 2-Succinylbenzoyl-CoA. ATP + 2-Succinylbenzoate + CoA <=> AMP + Diphosphate + 2-Succinylbenzoyl-CoA (R04030, EC 6.2.1.26). Catalysed by o-succinylbenzoate---CoA ligase: BWO91_16275.
* 3-(Imidazol-4-yl)-2-oxopropyl phosphate <=> L-Histidinol phosphate. L-Histidinol phosphate + 2-Oxoglutarate <=> 3-(Imidazol-4-yl)-2-oxopropyl phosphate + L-Glutamate (R03243, EC 2.6.1.9). Catalysed by histidinol-phosphate aminotransferase: BWO91_18880.
* L-Histidinol <=> L-Histidinal. L-Histidinol + NAD+ <=> L-Histidinal + NADH + H+ (R03012, EC 1.1.1.23). Catalysed by histidinol dehydrogenase: BWO91_10855.
* L-Histidinal <=> L-Histidine. L-Histidinal + H2O + NAD+ <=> L-Histidine + NADH + H+ (R01163, EC 1.1.1.23). Catalysed by histidinol dehydrogenase: BWO91_10855.
* Protoporphyrinogen IX <=> Protoporphyrin. Protoporphyrinogen IX + 3 Oxygen <=> Protoporphyrin + 3 Hydrogen peroxide (R03222, EC 1.3.3.4). Catalysed by protoporphyrinogen/coproporphyrinogen III oxidase: BWO91_18520.
* Glycine <=> Ammonia. Glycine + Tetrahydrofolate + NAD+ <=> 5,10-Methylenetetrahydrofolate + Ammonia + CO2 + NADH + H+ (R01221, EC 1.4.1.27). Catalysed by dihydrolipoyl dehydrogenase: BWO91_09825.
* 3-Ketoglutaryl-[acp] methyl ester <=> 3-Hydroxyglutaryl-[acp] methyl ester. 3-Ketoglutaryl-[acp] methyl ester + NADPH + H+ <=> 3-Hydroxyglutaryl-[acp] methyl ester + NADP+ (R10116, EC 1.1.1.100). Catalysed by 3-oxoacyl-[acyl-carrier protein] reductase: BWO91_10590.
* 3-Ketopimeloyl-[acp] methyl ester <=> 3-Hydroxypimeloyl-[acp] methyl ester. 3-Ketopimeloyl-[acp] methyl ester + NADPH + H+ <=> 3-Hydroxypimeloyl-[acp] methyl ester + NADP+ (R10120, EC 1.1.1.100). Catalysed by 3-oxoacyl-[acyl-carrier protein] reductase: BWO91_10590.
* beta-D-Glucuronoside <=> D-Glucuronate. H2O + beta-D-Glucuronoside <=> D-Glucuronate + Alcohol (R01478, EC 3.2.1.31). Catalysed by beta-glucuronidase: BWO91_09210.
* N-Succinyl-2-L-amino-6-oxoheptanedioate <=> N-Succinyl-LL-2,6-diaminoheptanedioate. N-Succinyl-LL-2,6-diaminoheptanedioate + 2-Oxoglutarate <=> N-Succinyl-2-L-amino-6-oxoheptanedioate + L-Glutamate (R04475, EC 2.6.1.17). Catalysed by acetylornithine/N-succinyldiaminopimelate aminotransferase: BWO91_11615.
* trans-Cinnamate <=> cis-3-(3-Carboxyethenyl)-3,5-cyclohexadiene-1,2-diol. trans-Cinnamate + Oxygen + NADH + H+ <=> cis-3-(3-Carboxyethenyl)-3,5-cyclohexadiene-1,2-diol + NAD+ (R06783, EC 1.14.12.19). Catalysed by 3-phenylpropionate/trans-cinnamate dioxygenase ferredoxin component: BWO91_10550.
* (GlcA)2 (GlcNAc)1 (S)1 <=> (GlcA)1 (GlcNAc)1 (S)1. G13040 + H2O <=> G09660 + D-Glucuronate (R07818, EC 3.2.1.31). Catalysed by beta-glucuronidase: BWO91_09210.
* 3-Oxoadipyl-CoA <=> Succinyl-CoA. Succinyl-CoA + Acetyl-CoA <=> CoA + 3-Oxoadipyl-CoA (R00829, EC 2.3.1.16). Catalysed by acetyl-CoA acyltransferase: BWO91_18415.
* Coproporphyrinogen III <=> Coproporphyrin III. Coproporphyrinogen III + 3 Oxygen <=> Coproporphyrin III + 3 Hydrogen peroxide (R04178, EC 1.3.3.15). Catalysed by protoporphyrinogen/coproporphyrinogen III oxidase: BWO91_18520.
* (Z)-But-2-ene-1,2,3-tricarboxylate <=> (2S,3R)-3-Hydroxybutane-1,2,3-tricarboxylate. (2S,3R)-3-Hydroxybutane-1,2,3-tricarboxylate <=> (Z)-But-2-ene-1,2,3-tricarboxylate + H2O (R04425, EC 4.2.1.99). Catalysed by aconitate hydratase A / 2-methylisocitrate dehydratase: acnA.
* Oxaloacetate <=> L-Aspartate. L-Aspartate + 2-Oxoglutarate <=> Oxaloacetate + L-Glutamate (R00355, EC 2.6.1.1). Catalysed by aspartate aminotransferase: BWO91_16055.
* N-Acetyl-L-glutamate 5-semialdehyde <=> N-Acetylornithine. N-Acetylornithine + 2-Oxoglutarate <=> N-Acetyl-L-glutamate 5-semialdehyde + L-Glutamate (R02283, EC 2.6.1.11). Catalysed by acetylornithine/N-succinyldiaminopimelate aminotransferase: BWO91_11615.
* 2-Dehydro-3-deoxy-D-gluconate <=> 2-Dehydro-3-deoxy-6-phospho-D-gluconate. ATP + 2-Dehydro-3-deoxy-D-gluconate <=> ADP + 2-Dehydro-3-deoxy-6-phospho-D-gluconate (R01541, EC 2.7.1.45). Catalysed by 2-dehydro-3-deoxygluconokinase: BWO91_00790.
* 2-trans,6-trans-Farnesal <=> Farnesoic acid. 2-trans,6-trans-Farnesal + NAD+ + H2O <=> Farnesoic acid + NADH + H+ (R08146, EC 1.2.1.3). Catalysed by aldehyde dehydrogenase (NAD+): BWO91_12160.
* L-Glutamine <=> Carbamoyl phosphate. 2 ATP + L-Glutamine + HCO3- + H2O <=> 2 ADP + Orthophosphate + L-Glutamate + Carbamoyl phosphate (R00575, EC 6.3.5.5). Catalysed by carbamoyl-phosphate synthase large subunit: carB (BWO91_10275).
* (Gal)1 (GlcNAc)2 (S)1 <=> (Gal)1 (GlcNAc)1 (S)1. G13074 + H2O <=> G01391 + N-Acetyl-D-glucosamine (R07809, EC 3.2.1.52). Catalysed by hexosaminidase: BWO91_01020.
* (Gal)1 (GlcNAc)2 (S)2 <=> (Gal)1 (GlcNAc)1 (S)1. G13073 + H2O <=> G01391 + N-Acetyl-D-glucosamine 6-sulfate (R07810, EC 3.2.1.52). Catalysed by hexosaminidase: BWO91_01020.
* dTMP <=> dTDP. ATP + dTMP <=> ADP + dTDP (R02094, EC 2.7.4.9). Catalysed by dTMP kinase: BWO91_14910.
* dTDP <=> dTTP. ATP + dTDP <=> ADP + dTTP (R02093, EC 2.7.4.6). Catalysed by nucleoside-diphosphate kinase: BWO91_08710.
* L-Arginine <=> L-Ornithine + Urea. L-Arginine + H2O <=> L-Ornithine + Urea (R00551, EC 3.5.3.1). Catalysed by arginase: BWO91_12620.
* D-Mannonate <=> 2-Dehydro-3-deoxy-D-gluconate. D-Mannonate <=> 2-Dehydro-3-deoxy-D-gluconate + H2O (R05606, EC 4.2.1.8). Catalysed by mannonate dehydratase: BWO91_00770.
* L-Tyrosine <=> 3-(4-Hydroxyphenyl)pyruvate. L-Tyrosine + 2-Oxoglutarate <=> 3-(4-Hydroxyphenyl)pyruvate + L-Glutamate (R00734, EC 2.6.1.1, 2.6.1.9). Catalysed by aspartate aminotransferase: BWO91_16055; histidinol-phosphate aminotransferase: BWO91_18880.
* Precursor Z <=> Molybdopterin. Precursor Z + 2 Thiocarboxy-[sulfur-carrier protein] <=> Molybdopterin + 2 Sulfur-carrier protein (R09395, EC 2.8.1.12). Catalysed by molybdopterin synthase catalytic subunit: BWO91_00605.
* Sarcosine <=> Glycine. Sarcosine + H2O + Oxygen <=> Glycine + Formaldehyde + Hydrogen peroxide (R00610, EC 1.5.3.1). Catalysed by sarcosine oxidase: BWO91_17840.
* 3-Aminopropanal <=> beta-Alanine. 3-Aminopropanal + NAD+ + H2O <=> beta-Alanine + NADH + H+ (R00904, EC 1.2.1.3). Catalysed by aldehyde dehydrogenase (NAD+): BWO91_12160.
* ADP <=> ATP. ATP + NDP <=> ADP + Nucleoside triphosphate (R00331, EC 2.7.4.6). Catalysed by nucleoside-diphosphate kinase: BWO91_08710.
* UDP <=> UTP. ATP + UDP <=> ADP + UTP (R00156, EC 2.7.4.6). Catalysed by nucleoside-diphosphate kinase: BWO91_08710.
* CTP <=> CDP. ATP + CDP <=> ADP + CTP (R00570, EC 2.7.4.6). Catalysed by nucleoside-diphosphate kinase: BWO91_08710.
* N4-Acetylaminobutanal <=> 4-Acetamidobutanoate. N4-Acetylaminobutanal + NAD+ + H2O <=> 4-Acetamidobutanoate + NADH + H+ (R05050, EC 1.2.1.3). Catalysed by aldehyde dehydrogenase (NAD+): BWO91_12160.
* (R)-2-Methylmalate <=> 2-Methylmaleate. (R)-2-Methylmalate <=> 2-Methylmaleate + H2O (R03896, EC 4.2.1.35). Catalysed by 3-isopropylmalate/(R)-2-methylmalate dehydratase large subunit: BWO91_08055.
* 2-Methylmaleate <=> D-erythro-3-Methylmalate. 2-Methylmaleate + H2O <=> D-erythro-3-Methylmalate (R03898, EC 4.2.1.35). Catalysed by 3-isopropylmalate/(R)-2-methylmalate dehydratase large subunit: BWO91_08055.
* Dihydrolipoylprotein <=> Lipoylprotein. Dihydrolipoylprotein + NAD+ <=> Lipoylprotein + NADH + H+ (R03815, EC 1.8.1.4). Catalysed by dihydrolipoyl dehydrogenase: BWO91_09825.
* alpha-D-Galactose <=> alpha-D-Galactose 1-phosphate. ATP + alpha-D-Galactose <=> ADP + alpha-D-Galactose 1-phosphate (R01092, EC 2.7.1.6). Catalysed by galactokinase: BWO91_05955.
* dTDP-4-oxo-6-deoxy-D-glucose <=> dTDP-4-dehydro-beta-L-rhamnose (R06514, EC 5.1.3.13). Catalysed by dTDP-4-dehydrorhamnose 3,5-epimerase: BWO91_13245.
* 2,5-Dioxopentanoate <=> 2-Oxoglutarate. 2,5-Dioxopentanoate + NADP+ + H2O <=> 2-Oxoglutarate + NADPH + H+ (R00264, EC 1.2.1.3). Catalysed by aldehyde dehydrogenase (NAD+): BWO91_12160.
* dTDP-4-oxo-6-deoxy-D-glucose <=> dTDP-4-amino-4,6-dideoxy-D-galactose. dTDP-4-amino-4,6-dideoxy-D-galactose + 2-Oxoglutarate <=> dTDP-4-oxo-6-deoxy-D-glucose + L-Glutamate (R04438, EC 2.6.1.59). Catalysed by dTDP-4-amino-4,6-dideoxygalactose transaminase: BWO91_02340.
* 3-Phospho-D-glycerate <=> 3-Phosphonooxypyruvate. 3-Phospho-D-glycerate + NAD+ <=> 3-Phosphonooxypyruvate + NADH + H+ (R01513, EC 1.1.1.95). Catalysed by D-3-phosphoglycerate dehydrogenase / 2-oxoglutarate reductase: BWO91_07925.
* Phenylpyruvate <=> L-Phenylalanine. L-Phenylalanine + 2-Oxoglutarate <=> Phenylpyruvate + L-Glutamate (R00694, EC 2.6.1.1, 2.6.1.9). Catalysed by aspartate aminotransferase: BWO91_16055; histidinol-phosphate aminotransferase: BWO91_18880.
* Phosphatidate <=> CDP-diacylglycerol. CTP + Phosphatidate <=> Diphosphate + CDP-diacylglycerol (R01799, EC 2.7.7.41). Catalysed by phosphatidate cytidylyltransferase: BWO91_08325.
